Pathway: Glutathione metabolism - Streptococcus anginosus C1051
KEGG pathway sang00480
Organism: Streptococcus anginosus C1051 (Prokaryotes > Bacteria > Bacilli > Streptococcus)
Genes are placed on KEGG's reference pathway by orthology. The organism may not use every step.
Class: Metabolism > Metabolism of other amino acids

[Reactions]
  L-Glutamate => gamma-L-Glutamyl-L-cysteine. ATP + L-Glutamate + L-Cysteine <=> ADP + Orthophosphate + gamma-L-Glutamyl-L-cysteine (R00894, EC 6.3.2.2). Catalysed by glutamate---cysteine ligase / glutathione synthase: gshA (SAIN_1657).
  gamma-L-Glutamyl-L-cysteine => Glutathione. ATP + gamma-L-Glutamyl-L-cysteine + Glycine <=> ADP + Orthophosphate + Glutathione (R00497, EC 6.3.2.3). Catalysed by glutamate---cysteine ligase / glutathione synthase: gshA.
  NADPH + Glutathione disulfide => NADP+ + Glutathione. 2 Glutathione + NADP+ <=> Glutathione disulfide + NADPH + H+ (R00115, EC 1.8.1.7). Catalysed by glutathione reductase (NADPH): gor (SAIN_1158).
  Cys-Gly => Glycine + L-Cysteine. Cys-Gly + H2O <=> L-Cysteine + Glycine (R00899, EC 3.4.11.2). Catalysed by aminopeptidase N: pepN (SAIN_1177).
  R-S-Cysteinylglycine => S-Substituted L-cysteine + Glycine. R-S-Cysteinylglycine + H2O <=> S-Substituted L-cysteine + Glycine (R04951, EC 3.4.11.2). Catalysed by aminopeptidase N: pepN.
  NADP+ => NADPH. Isocitrate + NADP+ <=> 2-Oxoglutarate + CO2 + NADPH + H+ (R00267, EC 1.1.1.42). Catalysed by isocitrate dehydrogenase: icd (SAIN_0530).
  NADP+ => NADPH. 6-Phospho-D-gluconate + NADP+ <=> D-Ribulose 5-phosphate + CO2 + NADPH + H+ (R01528, EC 1.1.1.44). Catalysed by 6-phosphogluconate dehydrogenase: gnd (SAIN_1371).
  NADP+ => NADPH. beta-D-Glucose 6-phosphate + NADP+ <=> D-Glucono-1,5-lactone 6-phosphate + NADPH + H+ (R02736, EC 1.1.1.363, 1.1.1.49). Catalysed by glucose-6-phosphate 1-dehydrogenase: zwf (SAIN_0687).
